Path2Models BMID000000140305: Sulfur metabolism
Organism: Prochlorococcus marinus (strain MIT 9312)
13 reactions and 11 genes.
The model assigns no subsystems; reactions are grouped by the KEGG pathway of their KEGG reaction, so a group may be only a fragment of its pathway. Arrows are two-way because the pipeline did not curate directions.

1. O3-acetyl-L-serine:hydrogen-sulfide 2-amino-2-carboxyethyltransferase, EC 2.5.1.47, 2.5.1.49, 2.5.1.65, 4.2.99.8
   acetate + L-cysteine zwitterion <=> O-acetyl-L-serine zwitterion + hydrogen sulfide  (intracellular)
   Genes: PMT9312_0126 or PMT9312_0402

2. acetyl-CoA:L-serine O-acetyltransferase, EC 2.3.1.30
   CoA + O-acetyl-L-serine zwitterion <=> acetyl-CoA(4-) + L-serine  (intracellular)
   Genes: PMT9312_1731

3. O4-succinyl-L-homoserine:hydrogen sulfide S-(3-amino-3-carboxypropyl)transferase, EC 2.5.1.-, 2.5.1.48, 4.2.99.9
   O-succinyl-L-homoserinate(1-) + hydrogen sulfide <=> homocysteine zwitterion + succinate(2-)  (intracellular)
   Genes: PMT9312_0403 or PMT9312_0404

4. Hydrogen-sulfide:ferredoxin oxidoreductase, EC 1.8.7.1
   8 H(+) + 3 reduced ferredoxin + HSO(3)(-) <=> 3 oxidized ferredoxin + 3 H2O + hydrogen sulfide  (intracellular)
   Genes: PMT9312_0766

5. hydrogen-sulfide:NADP+ oxidoreductase, EC 1.8.1.2, 1.8.2.2
   3 H2O + 3 NADP(+) + hydrogen sulfide <=> 3 H(+) + 3 NADPH + HSO(3)(-)  (intracellular)
   Genes: PMT9312_0766

6. adenosine 3',5'-bisphosphate,sulfite:oxidized-thioredoxin oxidoreductase (3'-phosphoadenosine-5'-phosphosulfate -forming), EC 1.8.4.8
   H(+) + thioredoxin disulfide + adenosine 3',5'-bisphosphate + HSO(3)(-) <=> thioredoxin + 3'-phosphoadenosine-5'-phosphosulfate  (intracellular)
   Genes: PMT9312_0084

7. ATP:adenylylsulfate 3'-phosphotransferase, EC 2.7.1.25
   H(+) + 3'-phosphoadenosine-5'-phosphosulfate + ADP <=> adenosine 5'-phosphosulfate + ATP  (intracellular)
   Genes: PMT9312_0168 or PMT9312_1293

8. ATP:sulfate adenylyltransferase, EC 2.7.7.4
   H(+) + ATP + sulfate <=> diphosphate(3-) + adenosine 5'-phosphosulfate  (intracellular)
   Genes: PMT9312_0229

9. 3'-Phospho-5'-adenylyl sulfate 3'-phosphohydrolase, EC 3.1.3.7
   H2O + 3'-phosphoadenosine-5'-phosphosulfate <=> adenosine 5'-phosphosulfate + phosphate  (intracellular)
   Genes: PMT9312_1293 or PMT9312_0168

10. ADP:sulfate adenylyltransferase, EC 2.7.7.5
   H(+) + sulfate + ADP <=> adenosine 5'-phosphosulfate + phosphate  (intracellular)
   Genes: PMT9312_0229

11. Adenylylsulfate sulfohydrolase, EC 3.6.2.1
   H2O + adenosine 5'-phosphosulfate <=> 2 H(+) + AMP + sulfate  (intracellular)
   Genes: PMT9312_0229

12. hydrogen-sulfide:acceptor oxidoreductase, EC 1.8.99.1
   3 H2O + hydrogen sulfide + an oxidized electron acceptor <=> 6 H(+) + AH2 + HSO(3)(-)  (intracellular)
   Genes: PMT9312_0766

13. Succinyl-CoA:L-homoserine O-succinyltransferase, EC 2.3.1.46
   CoA + O-succinyl-L-homoserinate(1-) <=> L-homoserine zwitterion + succinyl-CoA(5-)  (intracellular)
   Genes: PMT9312_0643

Genes: PMT9312_0229, PMT9312_0168, PMT9312_1293, PMT9312_0403, PMT9312_0404, PMT9312_0126, PMT9312_0402, PMT9312_1731, PMT9312_0643, PMT9312_0766, PMT9312_0084